# Cardiolipin Biosynthesis CL(16:1(9Z)/20:4(5Z,8Z,11Z,14Z)/20:4(5Z,8Z,11Z,14Z)/18:2(9Z,12Z)) (SMP0093261, PW094282)

Organism: Rattus norvegicus
Category: Metabolic

## Description
Cardiolipin (CL) is an important component of the inner mitochondrial membrane where it constitutes about 20% of the total lipid composition. It is essential for the optimal function of numerous enzymes that are involved in mitochondrial energy metabolism (Wikipedia). Cardiolipin biosynthesis occurs mainly in the mitochondria, but there also exists an alternative synthesis route for CDP-diacylglycerol that takes place in the endoplasmic reticulum. This second route may supplement this pathway. All membrane-localized enzymes are coloured dark green in the image. First, dihydroxyacetone phosphate (or glycerone phosphate) from glycolysis is used by the cytosolic enzyme glycerol-3-phosphate dehydrogenase [NAD(+)] to synthesize sn-glycerol 3-phosphate. Second, the mitochondrial outer membrane enzyme glycerol-3-phosphate acyltransferase esterifies an acyl-group to the sn-1 position of sn-glycerol 3-phosphate to form 1-acyl-sn-glycerol 3-phosphate (lysophosphatidic acid or LPA). Third, the enzyme 1-acyl-sn-glycerol-3-phosphate acyltransferase converts LPA into phosphatidic acid (PA or 1,2-diacyl-sn-glycerol 3-phosphate) by esterifying an acyl-group to the sn-2 position of the glycerol backbone. PA is then transferred to the inner mitochondrial membrane to continue cardiolipin synthesis. Fourth, magnesium-dependent phosphatidate cytidylyltransferase catalyzes the conversion of PA into CDP-diacylglycerol. Fifth, CDP-diacylglycerol--glycerol-3-phosphate 3-phosphatidyltransferase synthesizes phosphatidylglycerophosphate (PGP). Sixth, phosphatidylglycerophosphatase and protein-tyrosine phosphatase dephosphorylates PGP to form phosphatidylglycerol (PG). Last, cardiolipin synthase catalyzes the synthesis of cardiolipin by transferring a phosphatidyl group from a second CDP-diacylglycerol to PG. It requires a divalent metal cation cofactor.

## Steps
1. NADH + Dihydroxyacetone phosphate + Hydrogen Ion => NAD + Glycerol 3-phosphate; catalysed by Glycerol-3-phosphate dehydrogenase [NAD(+)], cytoplasmic (Gpd1l)
2. Palmitoleyl-CoA + Glycerol 3-phosphate => Coenzyme A + LPA(16:1(9Z)/0:0); catalysed by Glycerol-3-phosphate acyltransferase 2, mitochondrial (Gpat2)
3. LPA(16:1(9Z)/0:0) + Arachidonyl-CoA => Coenzyme A + PA(16:1(9Z)/20:4(5Z,8Z,11Z,14Z)); catalysed by 1-acylglycerol-3-phosphate O-acyltransferase 1
4. Transport: PA(16:1(9Z)/20:4(5Z,8Z,11Z,14Z)) [Mitochondrial Outer Membrane] => PA(16:1(9Z)/20:4(5Z,8Z,11Z,14Z)) [Mitochondrial Inner Membrane]
5. Cytidine triphosphate + PA(16:1(9Z)/20:4(5Z,8Z,11Z,14Z)) => Pyrophosphate + CDP-DG(16:1(9Z)/20:4(5Z,8Z,11Z,14Z)); catalysed by Phosphatidate cytidylyltransferase (Cds2); EC 2.7.7.41
6. CDP-DG(16:1(9Z)/20:4(5Z,8Z,11Z,14Z)) + Glycerol 3-phosphate => Cytidine monophosphate + PGP(16:1(9Z)/20:4(5Z,8Z,11Z,14Z)); catalysed by CDP-diacylglycerol--glycerol-3-phosphate 3-phosphatidyltransferase (Pgs1); EC 2.7.8.5
7. Water + PGP(16:1(9Z)/20:4(5Z,8Z,11Z,14Z)) => Phosphate + PG(16:1(9Z)/20:4(5Z,8Z,11Z,14Z)); catalysed by Phosphatidylglycerophosphatase and protein-tyrosine phosphatase 1 (Ptpmt1)
8. CDP-DG(20:4(5Z,8Z,11Z,14Z)/18:2(9Z,12Z)) + PG(16:1(9Z)/20:4(5Z,8Z,11Z,14Z)) => Cytidine monophosphate + CL(16:1(9Z)/20:4(5Z,8Z,11Z,14Z)/20:4(5Z,8Z,11Z,14Z)/18:2(9Z,12Z)); catalysed by Cardiolipin synthase (CMP-forming) (Crls1)

## Linked pathways
Glycolysis via Dihydroxyacetone phosphate

## Proteins
Phosphatidate cytidylyltransferase (Cds2, G3V8W2); Phosphatidylglycerophosphatase and protein-tyrosine phosphatase 1 (Ptpmt1, G3V7B6); CDP-diacylglycerol--glycerol-3-phosphate 3-phosphatidyltransferase (Pgs1, D4A5W8); Cardiolipin synthase (CMP-forming) (Crls1, Q5U2V5); Glycerol-3-phosphate dehydrogenase [NAD(+)] (Gpd1l, D3ZAP9); Glycerol-3-phosphate acyltransferase 2, mitochondrial (Gpat2, D3ZI76); 1-acylglycerol-3-phosphate O-acyltransferase 1

## Metabolites
Arachidonyl-CoA; CDP-DG(16:1(9Z)/20:4(5Z,8Z,11Z,14Z)); CDP-DG(20:4(5Z,8Z,11Z,14Z)/18:2(9Z,12Z)); CL(16:1(9Z)/20:4(5Z,8Z,11Z,14Z)/20:4(5Z,8Z,11Z,14Z)/18:2(9Z,12Z)); Coenzyme A; Cytidine monophosphate; Cytidine triphosphate; Dihydroxyacetone phosphate; Glycerol 3-phosphate; Hydrogen Ion; LPA(16:1(9Z)/0:0); NAD; NADH; PA(16:1(9Z)/20:4(5Z,8Z,11Z,14Z)); PG(16:1(9Z)/20:4(5Z,8Z,11Z,14Z)); PGP(16:1(9Z)/20:4(5Z,8Z,11Z,14Z)); Palmitoleyl-CoA; Phosphate; Pyrophosphate; Water